N10-formyl-tetrahydrofolate biosynthesis in an organism or community that the file does not name
Subsystem of bin_009 (David-Lee86/min-com-choc), a genome-scale metabolic model of an organism or community that the file does not name. It holds 9 reactions and 6 genes.

- a (6S)-5-formyltetrahydrofolate + ATP -> a 5,10-methenyltetrahydrofolate + ADP + phosphate in the cytosol. 5-Formyltetrahydrofolate cyclo-ligase (ADP-forming), encoded by (bin_009_contig20_77345_77542_-) or (bin_009_contig20_77549_77797_-).
- a 5,10-methenyltetrahydrofolate + H2O <-> an N10-formyltetrahydrofolate + H+ in the cytosol. 5,10-Methenyltetrahydrofolate 5-hydrolase(decyclizing), encoded by bin_009_contig20_46362_47270_-.
- a 5,10-methylenetetrahydrofolate + NADP+ <-> a 5,10-methenyltetrahydrofolate + NADPH in the cytosol. 5,10-methylenetetrahydrofolate:NADP+ oxidoreductase, encoded by bin_009_contig20_46362_47270_-.
- L-serine + a tetrahydrofolate <-> glycine + a 5,10-methylenetetrahydrofolate + H2O in the cytosol. 5,10-Methylenetetrahydrofolate:glycine hydroxymethyltransferase, encoded by (bin_009_contig16_85643_86503_+) or (bin_009_contig16_86551_86955_+).
- glycine + a tetrahydrofolate + NAD+ -> a 5,10-methylenetetrahydrofolate + ammonium + CO2 + NADH in the cytosol. glycine synthase, no gene assigned.
- a 5,10-methylenetetrahydrofolate + NADH + H+ -> a 5-methyltetrahydrofolate + NAD+ in the cytosol. RXN-22438, no gene assigned.
- L-homocysteine + a 5-methyltetrahydrofolate -> L-methionine + a tetrahydrofolate in the cytosol. 5-Methyltetrahydrofolate:L-homocysteine S-methyltransferase, encoded by bin_009_contig10_44715_48221_+.
- a 5,10-methylenetetrahydrofolate + dUMP -> dTMP + a 7,8-dihydrofolate in the cytosol. 5,10-Methylenetetrahydrofolate:dUMP C-methyltransferase, no gene assigned.
- a 7,8-dihydrofolate + NADPH + H+ -> a tetrahydrofolate + NADP+ in the cytosol. 5,6,7,8-Tetrahydrofolate:NADP+ oxidoreductase, no gene assigned.